A KEGG organism pathway
Organism: Peribacillus sp. JNUCC41 (Prokaryotes > Bacteria > Bacilli > Peribacillus)
Genes are placed on KEGG's reference pathway by orthology. The organism may not use every step.
Only part of this genome's gene assignments is listed here. (part 5 of 8)

Reaction sequence 69:
Step 2: 2-Dehydro-3-deoxy-D-gluconate <=> 2-Dehydro-3-deoxy-6-phospho-D-gluconate. ATP + 2-Dehydro-3-deoxy-D-gluconate <=> ADP + 2-Dehydro-3-deoxy-6-phospho-D-gluconate (R01541, EC 2.7.1.45). Catalysed by 2-dehydro-3-deoxygluconokinase: JNUCC41_20655, JNUCC41_22950, JNUCC41_22990.
Step 3: 2-Dehydro-3-deoxy-6-phospho-D-gluconate <=> D-Glyceraldehyde 3-phosphate + Pyruvate (R05605, EC 4.1.2.14). Catalysed by 2-dehydro-3-deoxyphosphogluconate aldolase / (4S)-4-hydroxy-2-oxoglutarate aldolase: JNUCC41_22935, JNUCC41_22985.
Step 4: D-Glyceraldehyde 3-phosphate <=> 3-Phospho-D-glyceroyl phosphate. Reaction R01061 (gap, JNUCC41_01315), as in step 6 of reaction sequence 9. Alternatively: Reaction R01063 (JNUCC41_01315), as in step 6 of reaction sequence 9.
Step 5: 3-Phospho-D-glyceroyl phosphate <=> 3-Phospho-D-glycerate. Reaction R01512 (JNUCC41_07350), as in step 7 of reaction sequence 9.

Reaction sequence 70 (genes listed for only part of it):
Step 1: UDP <=> dUDP. Reaction R02018 (JNUCC41_14160, JNUCC41_25865, JNUCC41_14155, JNUCC41_19870, JNUCC41_22645), as in step 7 of reaction sequence 18.
Step 2: dUDP <=> dUTP. Reaction R02331 (ndk), as in step 8 of reaction sequence 18.
Step 3: dUTP <=> dUMP. Reaction R02100.
Step 4: dUMP <=> dTMP. dUMP + 5,10-Methylenetetrahydrofolate <=> Dihydrofolate + dTMP (R02101, EC 2.1.1.45). Catalysed by thymidylate synthase: JNUCC41_24090.
Step 5: dTMP <=> dTDP. ATP + dTMP <=> ADP + dTDP (R02094, EC 2.7.4.9). Catalysed by dTMP kinase: JNUCC41_09140.
Step 6: dTDP <=> dTTP. ATP + dTDP <=> ADP + dTTP (R02093, EC 2.7.4.6). Catalysed by nucleoside-diphosphate kinase: ndk.

Reaction sequence 71 (genes listed for only part of it):
Step 1: 3,4-Dihydroxyphenylacetate <=> 2-Hydroxy-5-carboxymethylmuconate semialdehyde. Reaction R03303.
Step 2: 2-Hydroxy-5-carboxymethylmuconate semialdehyde <=> 5-Carboxymethyl-2-hydroxymuconate. 2-Hydroxy-5-carboxymethylmuconate semialdehyde + NAD+ + H2O <=> 5-Carboxymethyl-2-hydroxymuconate + NADH + H+ (R04418, EC 1.2.1.60). Catalysed by 5-carboxymethyl-2-hydroxymuconic-semialdehyde dehydrogenase: hpaE (JNUCC41_24875).
Step 3: 5-Carboxymethyl-2-hydroxymuconate <=> 5-Carboxy-2-oxohept-3-enedioate (R04379, EC 5.3.3.10). Catalysed by 5-carboxymethyl-2-hydroxymuconate isomerase: JNUCC41_24840.
Step 4: 5-Carboxy-2-oxohept-3-enedioate <=> 2-Hydroxyhepta-2,4-dienedioate. 5-Carboxy-2-oxohept-3-enedioate <=> 2-Hydroxyhepta-2,4-dienedioate + CO2 (R04380, EC 4.1.1.68). Catalysed by 5-oxopent-3-ene-1,2,5-tricarboxylate decarboxylase / 2-hydroxyhepta-2,4-diene-1,7-dioate isomerase: JNUCC41_24830, JNUCC41_24835.
Step 5: 2-Hydroxyhepta-2,4-dienedioate <=> 2-Oxohept-3-enedioate. 2-Oxohept-3-enedioate <=> 2-Hydroxyhepta-2,4-dienedioate (R04134, EC 5.3.3.-). Catalysed by 5-oxopent-3-ene-1,2,5-tricarboxylate decarboxylase / 2-hydroxyhepta-2,4-diene-1,7-dioate isomerase: JNUCC41_24830, JNUCC41_24835.

Reaction sequence 72 (genes listed for only part of it):
Step 1: Xanthine <=> Urate. Reaction R02103 or R02107.
Step 2: Urate <=> 5-Hydroxyisourate. Urate + Oxygen + H2O <=> 5-Hydroxyisourate + Hydrogen peroxide (R02106, EC 1.7.3.3). Catalysed by urate oxidase / 2-oxo-4-hydroxy-4-carboxy-5-ureidoimidazoline decarboxylase: pucL (JNUCC41_04735).
Step 3: 5-Hydroxyisourate <=> 5-Hydroxy-2-oxo-4-ureido-2,5-dihydro-1H-imidazole-5-carboxylate. 5-Hydroxyisourate + H2O <=> 5-Hydroxy-2-oxo-4-ureido-2,5-dihydro-1H-imidazole-5-carboxylate (R06601, EC 3.5.2.17). Catalysed by 5-hydroxyisourate hydrolase: uraH (JNUCC41_04730).
Step 4: 5-Hydroxy-2-oxo-4-ureido-2,5-dihydro-1H-imidazole-5-carboxylate <=> (S)-Allantoin. 5-Hydroxy-2-oxo-4-ureido-2,5-dihydro-1H-imidazole-5-carboxylate <=> (S)-Allantoin + CO2 (R06604, EC 4.1.1.97). Catalysed by 2-oxo-4-hydroxy-4-carboxy-5-ureidoimidazoline decarboxylase: uraD (JNUCC41_04740); urate oxidase / 2-oxo-4-hydroxy-4-carboxy-5-ureidoimidazoline decarboxylase: pucL.
Step 5: (S)-Allantoin <=> Allantoate. (S)-Allantoin + H2O <=> Allantoate (R02425, EC 3.5.2.5). Catalysed by allantoinase: allB (JNUCC41_13920), JNUCC41_13965.
Step 6: Allantoate <=> Urea. Reaction R02422.

Reaction sequence 73 (genes listed for only part of it):
Step 1: D-Galacturonate <=> D-Tagaturonate. Reaction R01983.
Step 2: D-Tagaturonate <=> D-Altronate. D-Altronate + NAD+ <=> D-Tagaturonate + NADH + H+ (R02555, EC 1.1.1.58). Catalysed by tagaturonate reductase: JNUCC41_22895.
Step 3: D-Altronate <=> 2-Dehydro-3-deoxy-D-gluconate. D-Altronate <=> 2-Dehydro-3-deoxy-D-gluconate + H2O (R01540, EC 4.2.1.7). Catalysed by altronate hydrolase: JNUCC41_22905; altronate dehydratase small subunit: JNUCC41_03560, JNUCC41_23030; altronate dehydratase large subunit: JNUCC41_03555, JNUCC41_23025.
Step 4: 2-Dehydro-3-deoxy-D-gluconate <=> 2-Dehydro-3-deoxy-6-phospho-D-gluconate. Reaction R01541 (JNUCC41_20655, JNUCC41_22950, JNUCC41_22990), as in step 2 of reaction sequence 69.
Step 5: 2-Dehydro-3-deoxy-6-phospho-D-gluconate <=> Pyruvate + D-Glyceraldehyde 3-phosphate. Reaction R05605 (JNUCC41_22935, JNUCC41_22985), as in step 3 of reaction sequence 69.

Reaction sequence 74 (genes listed for only part of it):
Step 1: L-Lysine <=> Cadaverine. Reaction R00462.
Step 2: Cadaverine <=> 5-Aminopentanal. Cadaverine + 2-Oxoglutarate <=> 5-Aminopentanal + L-Glutamate (R12214, EC 2.6.1.82). Catalysed by putrescine aminotransferase: JNUCC41_25095.
Step 3: 5-Aminopentanal <=> 5-Aminopentanoate. Reaction R12215.
Step 4: 5-Aminopentanoate <=> 5-Oxopentanoate. Reaction R02274.
Step 5: 5-Oxopentanoate <=> Glutarate. 5-Oxopentanoate + NAD+ + H2O <=> Glutarate + NADH + H+ (R02401, EC 1.2.1.20). Catalysed by succinate-semialdehyde dehydrogenase / glutarate-semialdehyde dehydrogenase: JNUCC41_11785, JNUCC41_18435, JNUCC41_21970, JNUCC41_24385.
Step 6: Glutarate + 2-Oxoglutarate <=> (S)-2-Hydroxyglutarate + Succinate. Glutarate + 2-Oxoglutarate + Oxygen <=> (S)-2-Hydroxyglutarate + Succinate + CO2 (R12216, EC 1.14.11.64). Catalysed by glutarate dioxygenase: csiD (JNUCC41_22155).
Step 7: (S)-2-Hydroxyglutarate <=> 2-Oxoglutarate. (S)-2-Hydroxyglutarate + Quinone <=> 2-Oxoglutarate + Hydroquinone (R12217, EC 1.1.5.13). Catalysed by (S)-2-hydroxyglutarate dehydrogenase: lhgO (JNUCC41_22165).

Reaction sequence 75 (genes listed for only part of it):
Step 1: AMP <=> IMP. Reaction R00181.
Step 2: IMP <=> Inosine. IMP + H2O <=> Inosine + Orthophosphate (R01126, EC 3.1.3.5). Catalysed by 5'-nucleotidase: JNUCC41_04945, JNUCC41_22295; 2',3'-cyclic-nucleotide 2'-phosphodiesterase / 3'-nucleotidase / 5'-nucleotidase: JNUCC41_06520; 5'-nucleotidase / UDP-sugar diphosphatase: JNUCC41_05350.
Step 3: From the substrate of step 1: AMP <=> Adenosine. AMP + H2O <=> Adenosine + Orthophosphate (R00183, EC 3.1.3.5). Catalysed by 5'-nucleotidase: JNUCC41_04945, JNUCC41_22295; 2',3'-cyclic-nucleotide 2'-phosphodiesterase / 3'-nucleotidase / 5'-nucleotidase: JNUCC41_06520; 5'-nucleotidase / UDP-sugar diphosphatase: JNUCC41_05350.
Step 4: Adenosine <=> Inosine. Adenosine + H2O <=> Inosine + Ammonia (R01560, EC 3.5.4.4). Catalysed by purine-nucleoside/S-methyl-5'-thioadenosine phosphorylase / adenosine deaminase: pgeF.
Step 5: Inosine <=> Hypoxanthine. Inosine + Orthophosphate <=> Hypoxanthine + alpha-D-Ribose 1-phosphate (R01863, EC 2.4.2.1). Catalysed by purine-nucleoside phosphorylase: JNUCC41_25415; purine-nucleoside phosphorylase: deoD (JNUCC41_23910); purine-nucleoside/S-methyl-5'-thioadenosine phosphorylase / adenosine deaminase: pgeF.
Step 6: Hypoxanthine <=> Xanthine. Reaction R01768 or R01769.
Step 7: Xanthine <=> Urate. Reaction R02103 or R02107.

Reaction sequence 76:
Step 1: Chorismate <=> Prephenate (R01715, EC 5.4.99.5). Catalysed by chorismate mutase: aroH (JNUCC41_25025); chorismate mutase: JNUCC41_00745; 3-deoxy-7-phosphoheptulonate synthase / chorismate mutase: JNUCC41_01670.
Step 2: Prephenate <=> Phenylpyruvate. Prephenate <=> Phenylpyruvate + H2O + CO2 (R01373, EC 4.2.1.51, 4.2.1.91). Catalysed by cyclohexadienyl dehydratase: JNUCC41_05245; prephenate dehydratase: pheA (JNUCC41_00740).
Step 3: Phenylpyruvate <=> L-Phenylalanine. L-Phenylalanine + 2-Oxoglutarate <=> Phenylpyruvate + L-Glutamate (R00694, EC 2.6.1.1, 2.6.1.9). Catalysed by aspartate aminotransferase: JNUCC41_24890; histidinol-phosphate aminotransferase: JNUCC41_14335, JNUCC41_25020.

Reaction sequence 77:
Step 1: Chorismate <=> Prephenate. Reaction R01715 (aroH, JNUCC41_00745, JNUCC41_01670), as in step 1 of reaction sequence 76.
Step 2: Prephenate <=> 3-(4-Hydroxyphenyl)pyruvate. Prephenate + NAD+ <=> 3-(4-Hydroxyphenyl)pyruvate + CO2 + NADH + H+ (R01728, EC 1.3.1.12). Catalysed by prephenate dehydrogenase: JNUCC41_25015.
Step 3: 3-(4-Hydroxyphenyl)pyruvate <=> L-Tyrosine. L-Tyrosine + 2-Oxoglutarate <=> 3-(4-Hydroxyphenyl)pyruvate + L-Glutamate (R00734, EC 2.6.1.1, 2.6.1.9). Catalysed by aspartate aminotransferase: JNUCC41_24890; histidinol-phosphate aminotransferase: JNUCC41_14335, JNUCC41_25020.

Reaction sequence 78 (genes listed for only part of it):
Step 1: Tetrahydrofolate <=> 5,10-Methylenetetrahydrofolate. 5,10-Methylenetetrahydrofolate + Glycine + H2O <=> Tetrahydrofolate + L-Serine (R00945, EC 2.1.2.1). Catalysed by glycine hydroxymethyltransferase: JNUCC41_08090, JNUCC41_21675.
Step 2: 5,10-Methylenetetrahydrofolate <=> 5,10-Methenyltetrahydrofolate. 5,10-Methylenetetrahydrofolate + NADP+ <=> 5,10-Methenyltetrahydrofolate + NADPH (R01220, EC 1.5.1.5). Catalysed by methylenetetrahydrofolate dehydrogenase (NADP+) / methenyltetrahydrofolate cyclohydrolase: folD (JNUCC41_25755).
Step 3: 5,10-Methenyltetrahydrofolate <=> 10-Formyltetrahydrofolate. 5,10-Methenyltetrahydrofolate + H2O <=> 10-Formyltetrahydrofolate + H+ (R01655, EC 3.5.4.9). Catalysed by methylenetetrahydrofolate dehydrogenase (NADP+) / methenyltetrahydrofolate cyclohydrolase: folD.
Step 4: 10-Formyltetrahydrofolate <=> Tetrahydrofolate. Reaction R00943.

Reaction sequence 79:
Step 1: Propanoyl-CoA <=> (S)-Methylmalonyl-CoA. ATP + Propanoyl-CoA + HCO3- <=> ADP + Orthophosphate + (S)-Methylmalonyl-CoA (R01859, EC 6.4.1.3). Catalysed by propionyl-CoA carboxylase beta subunit: JNUCC41_25600.
Step 2: (S)-Methylmalonyl-CoA <=> (R)-Methylmalonyl-CoA. (R)-Methylmalonyl-CoA <=> (S)-Methylmalonyl-CoA (R02765, EC 5.1.99.1). Catalysed by methylmalonyl-CoA/ethylmalonyl-CoA epimerase: mce (JNUCC41_25605).
Step 3: (R)-Methylmalonyl-CoA <=> Succinyl-CoA (R00833, EC 5.4.99.2). Catalysed by methylmalonyl-CoA mutase: scpA (JNUCC41_25655), JNUCC41_25660.

Reaction sequence 80 (genes listed for only part of it):
Step 1: Pyruvate <=> (R)-2-Methylmalate. Reaction R07399.
Step 2: (R)-2-Methylmalate <=> 2-Methylmaleate. (R)-2-Methylmalate <=> 2-Methylmaleate + H2O (R03896, EC 4.2.1.35). Catalysed by 3-isopropylmalate/(R)-2-methylmalate dehydratase large subunit: leuC; 3-isopropylmalate/(R)-2-methylmalate dehydratase small subunit: leuD.
Step 3: 2-Methylmaleate <=> D-erythro-3-Methylmalate. 2-Methylmaleate + H2O <=> D-erythro-3-Methylmalate (R03898, EC 4.2.1.35). Catalysed by 3-isopropylmalate/(R)-2-methylmalate dehydratase large subunit: leuC; 3-isopropylmalate/(R)-2-methylmalate dehydratase small subunit: leuD.
Step 4: D-erythro-3-Methylmalate <=> 2-Oxobutanoate. 2-Oxobutanoate + CO2 + NADH + H+ <=> D-erythro-3-Methylmalate + NAD+ (R00994, EC 1.1.1.85). Catalysed by 3-isopropylmalate dehydrogenase: leuB.

Reaction sequence 81 (genes listed for only part of it):
Step 1: Betaine <=> N,N-Dimethylglycine. Reaction R13016.
Step 2: N,N-Dimethylglycine <=> Sarcosine. Reaction R01564 or R01565 or R13028.
Step 3: Sarcosine <=> Glycine. Sarcosine + H2O + Oxygen <=> Glycine + Formaldehyde + Hydrogen peroxide (R00610, EC 1.5.3.1). Catalysed by sarcosine oxidase: solA (JNUCC41_19990).
Step 4: Glycine <=> L-Serine. Reaction R00945 (JNUCC41_08090, JNUCC41_21675), as in step 1 of reaction sequence 78.
Step 5: L-Serine <=> Pyruvate. L-Serine <=> Pyruvate + Ammonia (R00220, EC 4.3.1.17, 4.3.1.19). Catalysed by L-serine dehydratase: sdaAA (JNUCC41_05305), sdaAB (JNUCC41_05310), sdaAB (JNUCC41_16785), sdaAA (JNUCC41_16790), sdaAB (JNUCC41_21720), sdaAA (JNUCC41_21725); threonine dehydratase: ilvA (JNUCC41_24080).

Reaction sequence 82 (genes listed for only part of it):
Step 1: GMP <=> Guanosine. GMP + H2O <=> Guanosine + Orthophosphate (R01227, EC 3.1.3.5). Catalysed by 5'-nucleotidase: JNUCC41_04945, JNUCC41_22295; 2',3'-cyclic-nucleotide 2'-phosphodiesterase / 3'-nucleotidase / 5'-nucleotidase: JNUCC41_06520; 5'-nucleotidase / UDP-sugar diphosphatase: JNUCC41_05350.
Step 2: Guanosine <=> Guanine. Guanosine + Orthophosphate <=> Guanine + alpha-D-Ribose 1-phosphate (R02147, EC 2.4.2.1). Catalysed by purine-nucleoside phosphorylase: JNUCC41_25415; purine-nucleoside phosphorylase: deoD; purine-nucleoside/S-methyl-5'-thioadenosine phosphorylase / adenosine deaminase: pgeF.
Step 3: Guanine <=> Xanthine. Guanine + H2O <=> Xanthine + Ammonia (R01676, EC 3.5.4.3). Catalysed by guanine deaminase: JNUCC41_22730.
Step 4: Xanthine <=> Urate. Reaction R02103 or R02107.

Reaction sequence 83 (genes listed for only part of it):
Step 1: D-Galactose <=> alpha-D-Galactose (R10619, EC 5.1.3.3). Catalysed by aldose 1-epimerase: JNUCC41_15550, JNUCC41_18055.
Step 2: alpha-D-Galactose <=> alpha-D-Galactose 1-phosphate. Reaction R01092.
Step 3: alpha-D-Galactose 1-phosphate + UDP-glucose <=> UDP-alpha-D-galactose + D-Glucose 1-phosphate. Reaction R00955.
Step 4: UDP-alpha-D-galactose <=> UDP-glucose. UDP-glucose <=> UDP-alpha-D-galactose (R00291, EC 5.1.3.2). Catalysed by UDP-glucose 4-epimerase: galE (JNUCC41_05465).

Further reactions:
  3-Hydroxypropionyl-CoA <=> Propenoyl-CoA. 3-Hydroxypropionyl-CoA <=> Propenoyl-CoA + H2O (R03045, EC 4.2.1.17). Catalysed by enoyl-CoA hydratase: JNUCC41_14050.
  Propenoyl-CoA <=> Propanoyl-CoA. Propanoyl-CoA + NADP+ <=> Propenoyl-CoA + NADPH + H+ (R00919, EC 1.3.1.-). Catalysed by acrylyl-CoA reductase (NADPH): JNUCC41_06405.
  Succinyl-CoA <=> Succinate. Succinyl-CoA + (S)-Malate <=> Succinate + L-Malyl-CoA (R00406, EC 2.8.3.22). Catalysed by succinyl-CoA:(S)-malate CoA-transferase subunit B: JNUCC41_12405.
  3-Oxo-OPC8-CoA <=> OPC6-CoA. OPC6-CoA + Acetyl-CoA <=> CoA + 3-Oxo-OPC8-CoA (R07891, EC 2.3.1.16). Catalysed by acetyl-CoA acyltransferase: JNUCC41_07040, JNUCC41_12615.
  3-Oxo-OPC6-CoA <=> OPC4-CoA. OPC4-CoA + Acetyl-CoA <=> CoA + 3-Oxo-OPC6-CoA (R07895, EC 2.3.1.16). Catalysed by acetyl-CoA acyltransferase: JNUCC41_07040, JNUCC41_12615.
  3-Oxo-OPC4-CoA <=> (+)-7-Isojasmonic acid CoA. (+)-7-Isojasmonic acid CoA + Acetyl-CoA <=> CoA + 3-Oxo-OPC4-CoA (R07899, EC 2.3.1.16). Catalysed by acetyl-CoA acyltransferase: JNUCC41_07040, JNUCC41_12615.
  Pyruvate <=> Oxaloacetate. ATP + Pyruvate + HCO3- <=> ADP + Orthophosphate + Oxaloacetate (R00344, EC 6.4.1.1). Catalysed by pyruvate carboxylase: pyc (JNUCC41_16320).
  (R)-3-Hydroxybutanoyl-CoA <=> Crotonoyl-CoA. (R)-3-Hydroxybutanoyl-CoA <=> Crotonoyl-CoA + H2O (R03027, EC 4.2.1.55). Catalysed by 3-hydroxybutyryl-CoA dehydratase: JNUCC41_20345.
  (2S)-Ethylmalonyl-CoA <=> (2R)-Ethylmalonyl-CoA (R09979, EC 5.1.99.1). Catalysed by methylmalonyl-CoA/ethylmalonyl-CoA epimerase: mce.
  2-Oxoglutarate <=> L-Glutamate. L-Glutamate + NADP+ + H2O <=> 2-Oxoglutarate + Ammonia + NADPH + H+ (R00248, EC 1.4.1.13, 1.4.1.3, 1.4.1.4). Catalysed by glutamate dehydrogenase (NAD(P)+): JNUCC41_24580; glutamate dehydrogenase (NADP+): gdhA (JNUCC41_08685); glutamate synthase (NADPH) large chain: gltB (JNUCC41_05865), JNUCC41_12740; glutamate synthase (NADPH) small chain: gltD (JNUCC41_05860), JNUCC41_10060.
  D-Erythrose 4-phosphate + Glycerone phosphate <=> Sedoheptulose 1,7-bisphosphate. Sedoheptulose 1,7-bisphosphate <=> Glycerone phosphate + D-Erythrose 4-phosphate (R01829, EC 4.1.2.13). Catalysed by fructose-bisphosphate aldolase, class II: JNUCC41_08170, JNUCC41_13900.
  Isochorismate <=> 2-Succinyl-5-enolpyruvyl-6-hydroxy-3-cyclohexene-1-carboxylate. Isochorismate + 2-Oxoglutarate <=> 2-Succinyl-5-enolpyruvyl-6-hydroxy-3-cyclohexene-1-carboxylate + CO2 (R08165, EC 2.2.1.9). Catalysed by 2-succinyl-5-enolpyruvyl-6-hydroxy-3-cyclohexene-1-carboxylate synthase: menD (JNUCC41_06085).
  2-Succinyl-5-enolpyruvyl-6-hydroxy-3-cyclohexene-1-carboxylate <=> (1R,6R)-6-Hydroxy-2-succinylcyclohexa-2,4-diene-1-carboxylate. 2-Succinyl-5-enolpyruvyl-6-hydroxy-3-cyclohexene-1-carboxylate <=> (1R,6R)-6-Hydroxy-2-succinylcyclohexa-2,4-diene-1-carboxylate + Pyruvate (R08166, EC 4.2.99.20). Catalysed by 2-succinyl-6-hydroxy-2,4-cyclohexadiene-1-carboxylate synthase: menH (JNUCC41_06080).
  (1R,6R)-6-Hydroxy-2-succinylcyclohexa-2,4-diene-1-carboxylate <=> 2-Succinylbenzoate. 2-Succinylbenzoate + H2O <=> (1R,6R)-6-Hydroxy-2-succinylcyclohexa-2,4-diene-1-carboxylate (R04031, EC 4.2.1.113). Catalysed by o-succinylbenzoate synthase: menC (JNUCC41_06065), menC (JNUCC41_13740), menC (JNUCC41_19365).
  2-Succinylbenzoyl-CoA <=> 1,4-Dihydroxy-2-naphthoyl-CoA. 2-Succinylbenzoyl-CoA <=> 1,4-Dihydroxy-2-naphthoyl-CoA + H2O (R07263, EC 4.1.3.36). Catalysed by naphthoate synthase: menB (JNUCC41_06075), menB (JNUCC41_20360).
  L-Lysine <=> D-Lysine (R00460, EC 5.1.1.10). Catalysed by amino-acid racemase: JNUCC41_04475.
  L-2-Aminoadipate <=> 2-Oxoadipate. L-2-Aminoadipate + 2-Oxoglutarate <=> 2-Oxoadipate + L-Glutamate (R01939, EC 2.6.1.39). Catalysed by 2-aminoadipate transaminase: JNUCC41_06250, JNUCC41_19305.
  Hydroxypyruvate <=> D-Glycerate. D-Glycerate + NAD+ <=> Hydroxypyruvate + NADH + H+ (R01388, EC 1.1.1.26, 1.1.1.81). Catalysed by glyoxylate reductase: JNUCC41_15440; glyoxylate/hydroxypyruvate/2-ketogluconate reductase: JNUCC41_03480, JNUCC41_19565.
  D-Glycerate <=> 2-Phospho-D-glycerate. D-Glycerate + ATP <=> 2-Phospho-D-glycerate + ADP (R08572, EC 2.7.1.165). Catalysed by glycerate 2-kinase: JNUCC41_22115.
  Glycolate + Oxygen <=> Glyoxylate + Hydrogen peroxide (R00475, EC 1.1.3.15). Catalysed by glycolate dehydrogenase FAD-linked subunit: glcD (JNUCC41_01200), JNUCC41_21905, JNUCC41_23570; glycolate dehydrogenase iron-sulfur subunit: JNUCC41_01195, JNUCC41_21900, JNUCC41_23565.
  Glyoxylate + L-Glutamate <=> 2-Oxoglutarate + Glycine. Glycine + 2-Oxoglutarate <=> Glyoxylate + L-Glutamate (R00372, EC 2.6.1.-). Catalysed by 2-aminoadipate transaminase: JNUCC41_06250, JNUCC41_19305.
  Glyoxylate <=> Glycine. L-Alanine + Glyoxylate <=> Pyruvate + Glycine (R00369, EC 2.6.1.-). Catalysed by 2-aminoadipate transaminase: JNUCC41_06250, JNUCC41_19305.
  Hydroxypyruvate <=> D-Glycerate. D-Glycerate + NADP+ <=> Hydroxypyruvate + NADPH + H+ (R01392, EC 1.1.1.79, 1.1.1.81). Catalysed by glyoxylate/hydroxypyruvate/2-ketogluconate reductase: JNUCC41_03480, JNUCC41_19565.
  Uridine <=> alpha-D-Ribose 1-phosphate. Uridine + Orthophosphate <=> Uracil + alpha-D-Ribose 1-phosphate (R01876, EC 2.4.2.2). Catalysed by pyrimidine-nucleoside phosphorylase: JNUCC41_25410.
  D-Xylulose <=> D-Xylulose 5-phosphate. ATP + D-Xylulose <=> ADP + D-Xylulose 5-phosphate (R01639, EC 2.7.1.17). Catalysed by xylulokinase: xylB (JNUCC41_18050).
  Oxaloacetate <=> L-Aspartate. L-Aspartate + 2-Oxoglutarate <=> Oxaloacetate + L-Glutamate (R00355, EC 2.6.1.1). Catalysed by aspartate aminotransferase: JNUCC41_24890.
  cis-2,3-Dihydro-2,3-dihydroxybiphenyl <=> Biphenyl-2,3-diol. cis-2,3-Dihydro-2,3-dihydroxybiphenyl + NAD+ <=> Biphenyl-2,3-diol + NADH + H+ (R05239, EC 1.3.1.56). Catalysed by cis-2,3-dihydrobiphenyl-2,3-diol dehydrogenase: JNUCC41_20040, JNUCC41_20725.
  cis-2,3-Dihydro-2,3-dihydroxy-4'-chlorobiphenyl <=> 2,3-Dihydroxy-4'-chlorobiphenyl. cis-2,3-Dihydro-2,3-dihydroxy-4'-chlorobiphenyl + NAD+ <=> 2,3-Dihydroxy-4'-chlorobiphenyl + NADH + H+ (R05241, EC 1.3.1.56). Catalysed by cis-2,3-dihydrobiphenyl-2,3-diol dehydrogenase: JNUCC41_20040, JNUCC41_20725.
  N-Acetyl-L-citrulline <=> L-Citrulline. N-Acetyl-L-citrulline + H2O <=> Acetate + L-Citrulline (R09107, EC 3.5.1.16). Catalysed by acetylornithine deacetylase: JNUCC41_02390, JNUCC41_02965, JNUCC41_23985.
  Indoleglycerol phosphate <=> Indole. Indoleglycerol phosphate <=> Indole + D-Glyceraldehyde 3-phosphate (R02340, EC 4.2.1.20). Catalysed by tryptophan synthase alpha chain: JNUCC41_16250; tryptophan synthase beta chain: trpB.
  2,3,4,5-Tetrahydrodipicolinate <=> LL-2,6-Diaminoheptanedioate. LL-2,6-Diaminoheptanedioate + 2-Oxoglutarate <=> 2,3,4,5-Tetrahydrodipicolinate + L-Glutamate + H2O (R07613, EC 2.6.1.83). Catalysed by LL-diaminopimelate aminotransferase: JNUCC41_12500, JNUCC41_23550.
  Acetate <=> Acetyl-CoA. ATP + Acetate + CoA <=> AMP + Diphosphate + Acetyl-CoA (R00235, EC 6.2.1.1). Catalysed by acetyl-CoA synthetase: JNUCC41_01590, acsA (JNUCC41_01645), JNUCC41_19855.
  5,10-Methylenetetrahydrofolate <=> 5-Methyltetrahydrofolate. 5-Methyltetrahydrofolate + NAD+ <=> 5,10-Methylenetetrahydrofolate + NADH + H+ (R07168, EC 1.5.1.54). Catalysed by methionine synthase / methylenetetrahydrofolate reductase (NADH): JNUCC41_23710.
  2-Oxo-3-hydroxy-4-phosphobutanoate <=> O-Phospho-4-hydroxy-L-threonine. O-Phospho-4-hydroxy-L-threonine + 2-Oxoglutarate <=> 2-Oxo-3-hydroxy-4-phosphobutanoate + L-Glutamate (R05085, EC 2.6.1.52). Catalysed by phosphoserine aminotransferase: serC.
  D-Galactonate <=> 2-Dehydro-3-deoxy-D-galactonate. D-Galactonate <=> 2-Dehydro-3-deoxy-D-galactonate + H2O (R03033, EC 4.2.1.6). Catalysed by galactonate dehydratase: dgoD (JNUCC41_23015).
  6-Hydroxypseudooxynicotine <=> 2,6-Dihydroxypseudooxynicotine. 6-Hydroxypseudooxynicotine + Acceptor + H2O <=> 2,6-Dihydroxypseudooxynicotine + Reduced acceptor (R07514, EC 1.5.99.14). Catalysed by 6-hydroxypseudooxynicotine dehydrogenase subunit alpha: JNUCC41_20740.
  Thiamin monophosphate <=> Thiamine. Thiamin monophosphate + H2O <=> Thiamine + Orthophosphate (R02135, EC 3.1.3.1, 3.1.3.100). Catalysed by alkaline phosphatase: JNUCC41_06465, JNUCC41_07800; ribosome biogenesis GTPase / thiamine phosphate phosphatase: rsgA (JNUCC41_16750).
  Thiamine <=> Thiamin diphosphate. ATP + Thiamine <=> AMP + Thiamin diphosphate (R00619, EC 2.7.6.2). Catalysed by thiamine pyrophosphokinase: JNUCC41_16760.
  2-trans,6-trans-Farnesal <=> Farnesoic acid. 2-trans,6-trans-Farnesal + NAD+ + H2O <=> Farnesoic acid + NADH + H+ (R08146, EC 1.2.1.3). Catalysed by aldehyde dehydrogenase (NAD+): JNUCC41_13525, JNUCC41_14060, JNUCC41_15595, JNUCC41_22885.
  L-Threonine <=> 2-Oxobutanoate. L-Threonine <=> 2-Oxobutanoate + Ammonia (R00996, EC 4.3.1.19). Catalysed by threonine dehydratase: ilvA.
  7,8-Dihydroneopterin 3'-triphosphate <=> 6-Pyruvoyltetrahydropterin. 7,8-Dihydroneopterin 3'-triphosphate <=> 6-Pyruvoyltetrahydropterin + Triphosphate (R04286, EC 4.2.3.12). Catalysed by 6-pyruvoyltetrahydropterin/6-carboxytetrahydropterin synthase: queD.
  Ammonia <=> L-Glutamine. ATP + L-Glutamate + Ammonia <=> ADP + Orthophosphate + L-Glutamine (R00253, EC 6.3.1.2). Catalysed by glutamine synthetase: glnA (JNUCC41_17615).
  (2R)-O-Phospho-3-sulfolactate <=> (2R)-3-Sulfolactate. (2R)-O-Phospho-3-sulfolactate + H2O <=> (2R)-3-Sulfolactate + Orthophosphate (R05789, EC 3.1.3.71). Catalysed by 2-phosphosulfolactate phosphatase: JNUCC41_15875.
  (2R)-3-Sulfolactate <=> 3-Sulfopyruvate. (2R)-3-Sulfolactate + NAD+ <=> 3-Sulfopyruvate + NADH + H+ (R07136, EC 1.1.1.37). Catalysed by malate dehydrogenase: mdh.
  L-Arginine <=> L-Ornithine + Urea. L-Arginine + H2O <=> L-Ornithine + Urea (R00551, EC 3.5.3.1). Catalysed by arginase: rocF (JNUCC41_09945), rocF (JNUCC41_21405).
  L-Aspartate 4-semialdehyde <=> L-2,4-Diaminobutanoate. L-Glutamate + L-Aspartate 4-semialdehyde <=> 2-Oxoglutarate + L-2,4-Diaminobutanoate (R06977, EC 2.6.1.76). Catalysed by diaminobutyrate-2-oxoglutarate transaminase: JNUCC41_08745.
  D-Mannonate <=> 2-Dehydro-3-deoxy-D-gluconate. D-Mannonate <=> 2-Dehydro-3-deoxy-D-gluconate + H2O (R05606, EC 4.2.1.8). Catalysed by mannonate dehydratase: uxuA (JNUCC41_22930).
  L-Tyrosine <=> 3-(4-Hydroxyphenyl)pyruvate. L-Tyrosine + H2O + Oxygen <=> 3-(4-Hydroxyphenyl)pyruvate + Ammonia + Hydrogen peroxide (R00729, EC 1.4.3.2). Catalysed by L-amino-acid oxidase: JNUCC41_20835.
  Propanoyl-CoA <=> Propenoyl-CoA. Electron-transferring flavoprotein + Propanoyl-CoA <=> Reduced electron-transferring flavoprotein + Propenoyl-CoA (R04432, EC 1.3.8.1). Catalysed by butyryl-CoA dehydrogenase: JNUCC41_08210.
  3-Oxopropanoate <=> Acetyl-CoA. 3-Oxopropanoate + CoA + NAD+ <=> Acetyl-CoA + CO2 + NADH + H+ (R00705, EC 1.2.1.18, 1.2.1.27). Catalysed by malonate-semialdehyde dehydrogenase (acetylating) / methylmalonate-semialdehyde dehydrogenase: JNUCC41_22760.
  3-Oxopropanoate <=> Acetyl-CoA. 3-Oxopropanoate + CoA + NADP+ <=> Acetyl-CoA + CO2 + NADPH + H+ (R00706, EC 1.2.1.18). Catalysed by malonate-semialdehyde dehydrogenase (acetylating) / methylmalonate-semialdehyde dehydrogenase: JNUCC41_22760.
  O-Phospho-L-homoserine <=> L-Threonine. O-Phospho-L-homoserine + H2O <=> L-Threonine + Orthophosphate (R01466, EC 4.2.3.1). Catalysed by threonine synthase: JNUCC41_06875.
  Ascorbate <=> L-Ascorbate 6-phosphate. Protein N(pi)-phospho-L-histidine + Ascorbate <=> Protein histidine + L-Ascorbate 6-phosphate (R07671, EC 2.7.1.194). Catalysed by ascorbate PTS system EIIB component: JNUCC41_03880, JNUCC41_03885; ascorbate PTS system EIIC component: JNUCC41_03875.
  3-Aminopropanal <=> beta-Alanine. 3-Aminopropanal + NAD+ + H2O <=> beta-Alanine + NADH + H+ (R00904, EC 1.2.1.3). Catalysed by aldehyde dehydrogenase (NAD+): JNUCC41_13525, JNUCC41_14060, JNUCC41_15595, JNUCC41_22885.
  8-Amino-7-(carboxyamino)nonanoate <=> Dethiobiotin. 8-Amino-7-(carboxyamino)nonanoate + ATP <=> Dethiobiotin + ADP + Orthophosphate (R12934, EC 6.3.3.3). Catalysed by dethiobiotin synthetase: bioD.
  1D-myo-Inositol 3-phosphate <=> myo-Inositol. 1D-myo-Inositol 3-phosphate + H2O <=> myo-Inositol + Orthophosphate (R01187, EC 3.1.3.25). Catalysed by myo-inositol-1(or 4)-monophosphatase: JNUCC41_16265.
  N4-Acetylaminobutanal <=> 4-Acetamidobutanoate. N4-Acetylaminobutanal + NAD+ + H2O <=> 4-Acetamidobutanoate + NADH + H+ (R05050, EC 1.2.1.3). Catalysed by aldehyde dehydrogenase (NAD+): JNUCC41_13525, JNUCC41_14060, JNUCC41_15595, JNUCC41_22885.
  1-Acyl-sn-glycerol 3-phosphate <=> Phosphatidate. Phosphatidate + CoA <=> 1-Acyl-sn-glycerol 3-phosphate + Acyl-CoA (R02241, EC 2.3.1.51). Catalysed by 1-acyl-sn-glycerol-3-phosphate acyltransferase: JNUCC41_25145.
  [Lipoyl-carrier protein E2]-N6-octanoyl-L-lysine <=> Enzyme N6-(dihydrolipoyl)lysine. [Lipoyl-carrier protein E2]-N6-octanoyl-L-lysine + [Fe-S] cluster scaffold protein carrying a [4Fe-4S]2+ cluster + 2 S-Adenosyl-L-methionine + 2 Reduced [2Fe-2S] ferredoxin + 8 H+ <=> Enzyme N6-(dihydrolipoyl)lysine + [Fe-S] cluster scaffold protein + 2 Hydrogen sulfide + 4 Fe2+ + 2 L-Methionine + 2 5'-Deoxyadenosine + 2 Oxidized [2Fe-2S] ferredoxin (R12423, EC 2.8.1.8). Catalysed by lipoyl synthase: lipA.
  2,5-Dioxopentanoate <=> 2-Oxoglutarate. 2,5-Dioxopentanoate + NADP+ + H2O <=> 2-Oxoglutarate + NADPH + H+ (R00264, EC 1.2.1.3). Catalysed by aldehyde dehydrogenase (NAD+): JNUCC41_13525, JNUCC41_14060, JNUCC41_15595, JNUCC41_22885.
  Succinate semialdehyde <=> Succinate. Succinate semialdehyde + NAD+ + H2O <=> Succinate + NADH + H+ (R00713, EC 1.2.1.16). Catalysed by succinate-semialdehyde dehydrogenase / glutarate-semialdehyde dehydrogenase: JNUCC41_11785, JNUCC41_18435, JNUCC41_21970, JNUCC41_24385.
  Succinate semialdehyde <=> Succinate. Succinate semialdehyde + NADP+ + H2O <=> Succinate + NADPH + H+ (R00714, EC 1.2.1.16, 1.2.1.79). Catalysed by succinate-semialdehyde dehydrogenase / glutarate-semialdehyde dehydrogenase: JNUCC41_11785, JNUCC41_18435, JNUCC41_21970, JNUCC41_24385.
  alpha-D-Glucose 6-phosphate <=> D-Glucose 1-phosphate. D-Glucose 1-phosphate <=> alpha-D-Glucose 6-phosphate (R00959, EC 5.4.2.2). Catalysed by phosphoglucomutase: JNUCC41_13695, JNUCC41_22345.
  L-Ornithine <=> D-Ornithine (R00672, EC 5.1.1.10). Catalysed by amino-acid racemase: JNUCC41_04475.
  L-Arogenate <=> L-Phenylalanine. L-Arogenate <=> L-Phenylalanine + H2O + CO2 (R00691, EC 4.2.1.51, 4.2.1.91). Catalysed by cyclohexadienyl dehydratase: JNUCC41_05245; prephenate dehydratase: pheA.
  L-Glutamate 5-semialdehyde <=> L-Glutamate. L-Glutamate 5-semialdehyde + NADP+ + H2O <=> L-Glutamate + NADPH + H+ (R13148, EC 1.2.1.88). Catalysed by 1-pyrroline-5-carboxylate dehydrogenase: pruA (JNUCC41_02440), pruA (JNUCC41_04535), pruA (JNUCC41_06285).
  Betaine aldehyde <=> Betaine. Betaine aldehyde + NAD+ + H2O <=> Betaine + NADH + 2 H+ (R02565, EC 1.2.1.8). Catalysed by betaine-aldehyde dehydrogenase: JNUCC41_11865, JNUCC41_21740, JNUCC41_21750, JNUCC41_24405.
  Betaine aldehyde <=> Betaine. Betaine aldehyde + NADP+ + H2O <=> Betaine + NADPH + 2 H+ (R02566, EC 1.2.1.8). Catalysed by betaine-aldehyde dehydrogenase: JNUCC41_11865, JNUCC41_21740, JNUCC41_21750, JNUCC41_24405.
  Starch <=> D-Glucose 1-phosphate. Starch + Orthophosphate <=> Amylose + D-Glucose 1-phosphate (R02111, EC 2.4.1.1). Catalysed by pullulanase: pulA (JNUCC41_22205).
  D-Glucose 1-phosphate <=> D-Glucose 6-phosphate (R08639, EC 5.4.2.2). Catalysed by phosphoglucomutase: JNUCC41_13695, JNUCC41_22345.
  Hexadecanoic acid <=> Palmitoyl-CoA. ATP + Hexadecanoic acid + CoA <=> AMP + Palmitoyl-CoA + Diphosphate (R01280, EC 6.2.1.3). Catalysed by long-chain-fatty-acid---CoA ligase: JNUCC41_01115, JNUCC41_14735, JNUCC41_15845, JNUCC41_19200, JNUCC41_19230, JNUCC41_20520.
  Ubiquinone + NADH + H+ => Ubiquinol + NAD+. Ubiquinone + NADH + H+ + 4 H+ <=> Ubiquinol + NAD+ + 4 H+ (R11945, EC 7.1.1.2). Catalysed by NADH-quinone oxidoreductase subunit A: JNUCC41_08025; NADH-quinone oxidoreductase subunit B: JNUCC41_08020; NADH-quinone oxidoreductase subunit C: JNUCC41_08015; NADH-quinone oxidoreductase subunit D: JNUCC41_08010; NADH-quinone oxidoreductase subunit H: nuoH (JNUCC41_08005); NADH-quinone oxidoreductase subunit I: nuoI (JNUCC41_08000); NADH-quinone oxidoreductase subunit J: JNUCC41_07995; NADH-quinone oxidoreductase subunit K: nuoK (JNUCC41_07990); NADH-quinone oxidoreductase subunit L: nuoL (JNUCC41_07985); NADH-quinone oxidoreductase subunit M: JNUCC41_07980; NADH-quinone oxidoreductase subunit N: nuoN (JNUCC41_07975).
  D-Ribose 5-phosphate <=> 5-Phospho-alpha-D-ribose 1-diphosphate. ATP + D-Ribose 5-phosphate <=> AMP + 5-Phospho-alpha-D-ribose 1-diphosphate (R01049, EC 2.7.6.1). Catalysed by ribose-phosphate pyrophosphokinase: JNUCC41_09255.
  D-Ribose 5-phosphate + D-Glyceraldehyde 3-phosphate + L-Glutamine <=> Pyridoxal phosphate. D-Ribose 5-phosphate + D-Glyceraldehyde 3-phosphate + L-Glutamine <=> Pyridoxal phosphate + L-Glutamate + 3 H2O + Orthophosphate (R10089, EC 4.3.3.6). Catalysed by pyridoxal 5'-phosphate synthase pdxS subunit: pdxS (JNUCC41_22585); pyridoxal 5'-phosphate synthase pdxT subunit: pdxT (JNUCC41_22580).
  2-Oxoadipate <=> Glutaryl-CoA. 2-Oxoadipate + CoA + NAD+ <=> Glutaryl-CoA + CO2 + NADH + H+ (R01933, EC 1.2.1.-). Catalysed by dihydrolipoyl dehydrogenase: lpdA; 2-oxoglutarate dehydrogenase E2 component (dihydrolipoamide succinyltransferase): odhB.

Name of this pathway: Metabolic pathways - Peribacillus sp. JNUCC41
KEGG pathway perj01100
